A KEGG organism pathway
Organism: Virgibacillus sp. MSP4-1 (Prokaryotes > Bacteria > Bacilli > Virgibacillus)
Genes are placed on KEGG's reference pathway by orthology. The organism may not use every step.

Reaction sequence 1
Step 1: 5-(2-Hydroxyethyl)-4-methylthiazole => 4-Methyl-5-(2-phosphooxyethyl)thiazole. ATP + 5-(2-Hydroxyethyl)-4-methylthiazole <=> ADP + 4-Methyl-5-(2-phosphooxyethyl)thiazole (R04448, EC 2.7.1.50). Catalysed by hydroxyethylthiazole kinase: thiM (GWK91_02555).
Step 2: New starting compound: 4-Amino-5-hydroxymethyl-2-methylpyrimidine => 4-Amino-2-methyl-5-(phosphooxymethyl)pyrimidine. ATP + 4-Amino-5-hydroxymethyl-2-methylpyrimidine <=> ADP + 4-Amino-2-methyl-5-(phosphooxymethyl)pyrimidine (R03471, EC 2.7.1.49). Catalysed by hydroxymethylpyrimidine/phosphomethylpyrimidine kinase: thiD (GWK91_02560).
Step 3: 4-Amino-2-methyl-5-(phosphooxymethyl)pyrimidine => 4-Amino-5-hydroxymethyl-2-methylpyrimidine diphosphate. ATP + 4-Amino-2-methyl-5-(phosphooxymethyl)pyrimidine <=> ADP + 4-Amino-5-hydroxymethyl-2-methylpyrimidine diphosphate (R04509, EC 2.7.4.7). Catalysed by hydroxymethylpyrimidine/phosphomethylpyrimidine kinase: thiD.
Step 4: 4-Amino-5-hydroxymethyl-2-methylpyrimidine diphosphate + 4-Methyl-5-(2-phosphooxyethyl)thiazole => Thiamin monophosphate. 4-Amino-5-hydroxymethyl-2-methylpyrimidine diphosphate + 4-Methyl-5-(2-phosphooxyethyl)thiazole <=> Diphosphate + Thiamin monophosphate (R03223, EC 2.5.1.3). Catalysed by thiamine-phosphate pyrophosphorylase: GWK91_02565.

Reaction sequence 2 (genes listed for only part of it)
Step 1: Sulfur-carrier protein => Adenylyl-[sulfur-carrier protein]. Sulfur-carrier protein + ATP <=> Adenylyl-[sulfur-carrier protein] + Diphosphate (R07459, EC 2.7.7.73). Catalysed by sulfur carrier protein ThiS adenylyltransferase: GWK91_05225.
Step 2: Adenylyl-[sulfur-carrier protein] => Thiocarboxy-[sulfur-carrier protein]. [Enzyme]-S-sulfanylcysteine + Adenylyl-[sulfur-carrier protein] + Reduced acceptor <=> AMP + Thiocarboxy-[sulfur-carrier protein] + [Enzyme]-cysteine + Acceptor (R07461, EC 2.8.1.4). Catalysed by tRNA uracil 4-sulfurtransferase: thiI (GWK91_08720).
Step 3: New starting compound: Glycine => Iminoglycine. Glycine + Oxygen <=> Iminoglycine + Hydrogen peroxide (R07463, EC 1.4.3.19). Catalysed by glycine oxidase: thiO (GWK91_05240).
Step 4: 1-Deoxy-D-xylulose 5-phosphate + Iminoglycine + Thiocarboxy-[sulfur-carrier protein] => 2-[(2R,5Z)-2-Carboxy-4-methylthiazol-5(2H)-ylidene]ethyl phosphate. 1-Deoxy-D-xylulose 5-phosphate + Iminoglycine + Thiocarboxy-[sulfur-carrier protein] <=> 2-[(2R,5Z)-2-Carboxy-4-methylthiazol-5(2H)-ylidene]ethyl phosphate + Sulfur-carrier protein + 2 H2O (R10247, EC 2.8.1.10). Catalysed by thiazole synthase: GWK91_05230.
Step 5: 2-[(2R,5Z)-2-Carboxy-4-methylthiazol-5(2H)-ylidene]ethyl phosphate <=> 2-(2-Carboxy-4-methylthiazol-5-yl)ethyl phosphate (R09977, EC 5.3.99.10). Catalysed by thiazole tautomerase (transcriptional regulator TenI): tenI (GWK91_05245).
Step 6: New starting compound: Aminoimidazole ribotide => 4-Amino-2-methyl-5-(phosphooxymethyl)pyrimidine. Reaction R03472. No gene is listed for this step.
Step 7: 4-Amino-2-methyl-5-(phosphooxymethyl)pyrimidine => 4-Amino-5-hydroxymethyl-2-methylpyrimidine diphosphate. Reaction R04509 (thiD), as in step 3 of reaction sequence 1.
Step 8: 4-Amino-5-hydroxymethyl-2-methylpyrimidine diphosphate + 2-(2-Carboxy-4-methylthiazol-5-yl)ethyl phosphate => Thiamin monophosphate. 4-Amino-5-hydroxymethyl-2-methylpyrimidine diphosphate + 2-(2-Carboxy-4-methylthiazol-5-yl)ethyl phosphate <=> Thiamin monophosphate + Diphosphate + CO2 (R10712, EC 2.5.1.3). Catalysed by thiamine-phosphate pyrophosphorylase: GWK91_02565.
Step 9: Thiamin monophosphate => Thiamin diphosphate. ATP + Thiamin monophosphate <=> ADP + Thiamin diphosphate (R00617, EC 2.7.4.16). Catalysed by thiamine-monophosphate kinase: thiL (GWK91_14990).

Further reactions
  Thiamin monophosphate => Thiamine. Thiamin monophosphate + H2O <=> Thiamine + Orthophosphate (R02135, EC 3.1.3.1, 3.1.3.100). Catalysed by alkaline phosphatase: GWK91_16360; ribosome biogenesis GTPase / thiamine phosphate phosphatase: rsgA (GWK91_04250).
  Thiamine => Thiamin diphosphate. ATP + Thiamine <=> AMP + Thiamin diphosphate (R00619, EC 2.7.6.2). Catalysed by thiamine pyrophosphokinase: GWK91_04260.
  Thiamin diphosphate => Thiamin monophosphate. Thiamin diphosphate + H2O <=> Thiamin monophosphate + Orthophosphate (R00615, EC 3.6.1.-). Catalysed by ribosome biogenesis GTPase / thiamine phosphate phosphatase: rsgA.
  Thiamin diphosphate => Thiamin triphosphate. Thiamin diphosphate + ADP <=> Thiamin triphosphate + AMP (R11319, EC 2.7.4.3). Catalysed by adenylate kinase: GWK91_13930.
  Thiamine => 4-Amino-5-hydroxymethyl-2-methylpyrimidine + 5-(2-Hydroxyethyl)-4-methylthiazole. Thiamine + H2O <=> 4-Amino-5-hydroxymethyl-2-methylpyrimidine + 5-(2-Hydroxyethyl)-4-methylthiazole + H+ (R02133, EC 3.5.99.2). Catalysed by thiaminase (transcriptional activator TenA): tenA (GWK91_05250).
  4-Amino-5-aminomethyl-2-methylpyrimidine => 4-Amino-5-hydroxymethyl-2-methylpyrimidine. 4-Amino-5-aminomethyl-2-methylpyrimidine + H2O <=> 4-Amino-5-hydroxymethyl-2-methylpyrimidine + Ammonia (R09993, EC 3.5.99.2). Catalysed by thiaminase (transcriptional activator TenA): tenA.
  D-Glyceraldehyde 3-phosphate + Pyruvate => 1-Deoxy-D-xylulose 5-phosphate. Pyruvate + D-Glyceraldehyde 3-phosphate <=> 1-Deoxy-D-xylulose 5-phosphate + CO2 (R05636, EC 2.2.1.7). Catalysed by 1-deoxy-D-xylulose-5-phosphate synthase: GWK91_07015.
  [Enzyme]-cysteine + L-Cysteine => [Enzyme]-S-sulfanylcysteine. [Enzyme]-cysteine + L-Cysteine <=> [Enzyme]-S-sulfanylcysteine + L-Alanine (R07460, EC 2.8.1.7). Catalysed by cysteine desulfurase: GWK91_07835, GWK91_08725.

Name of this pathway: Thiamine metabolism - Virgibacillus sp. MSP4-1
KEGG pathway vim00730
Class: Metabolism > Metabolism of cofactors and vitamins

Modules complete in this genome
  Thiamine salvage pathway, HMP/HET => TMP (M00899)
